Lysine biosynthesis - Limosilactobacillus reuteri subsp. reuteri DSM 20016
KEGG pathway lre00300
Organism: Limosilactobacillus reuteri subsp. reuteri DSM 20016 (Prokaryotes > Bacteria > Bacilli > Limosilactobacillus)
Projected from a reference pathway through KEGG orthologs, so not all of it need apply to this organism.
Class: Metabolism > Amino acid metabolism

Lysine biosynthesis, acetyl-DAP pathway, aspartate => lysine (module M00525, complete in this genome):
1. L-Aspartate => 4-Phospho-L-aspartate. ATP + L-Aspartate <=> ADP + 4-Phospho-L-aspartate (R00480, EC 2.7.2.4). Catalysed by aspartate kinase: Lreu_0611.
2. 4-Phospho-L-aspartate => L-Aspartate 4-semialdehyde. L-Aspartate 4-semialdehyde + Orthophosphate + NADP+ <=> 4-Phospho-L-aspartate + NADPH + H+ (R02291, EC 1.2.1.11). Catalysed by aspartate-semialdehyde dehydrogenase: Lreu_0618.
3. L-Aspartate 4-semialdehyde => (2S,4S)-4-Hydroxy-2,3,4,5-tetrahydrodipicolinate. L-Aspartate 4-semialdehyde + Pyruvate <=> (2S,4S)-4-Hydroxy-2,3,4,5-tetrahydrodipicolinate + H2O (R10147, EC 4.3.3.7). Catalysed by 4-hydroxy-tetrahydrodipicolinate synthase: Lreu_0615.
4. (2S,4S)-4-Hydroxy-2,3,4,5-tetrahydrodipicolinate => 2,3,4,5-Tetrahydrodipicolinate. 2,3,4,5-Tetrahydrodipicolinate + NAD+ + H2O <=> (2S,4S)-4-Hydroxy-2,3,4,5-tetrahydrodipicolinate + NADH + H+ (R04198, EC 1.17.1.8). Catalysed by 4-hydroxy-tetrahydrodipicolinate reductase: Lreu_0616. Alternatively: 2,3,4,5-Tetrahydrodipicolinate + NADP+ + H2O <=> (2S,4S)-4-Hydroxy-2,3,4,5-tetrahydrodipicolinate + NADPH + H+ (R04199, EC 1.17.1.8). Catalysed by 4-hydroxy-tetrahydrodipicolinate reductase: Lreu_0616.
5. 2,3,4,5-Tetrahydrodipicolinate => N-Acetyl-L-2-amino-6-oxopimelate. 2,3,4,5-Tetrahydrodipicolinate + Acetyl-CoA + H2O <=> N-Acetyl-L-2-amino-6-oxopimelate + CoA (R04364, EC 2.3.1.89). Catalysed by tetrahydrodipicolinate N-acetyltransferase: Lreu_0613.
6. N-Acetyl-L-2-amino-6-oxopimelate => N6-Acetyl-LL-2,6-diaminoheptanedioate. N6-Acetyl-LL-2,6-diaminoheptanedioate + 2-Oxoglutarate <=> N-Acetyl-L-2-amino-6-oxopimelate + L-Glutamate (R04467, EC 2.6.1.-). Catalysed by aminotransferase: Lreu_0744, Lreu_1200, Lreu_0044, Lreu_0617.
7. N6-Acetyl-LL-2,6-diaminoheptanedioate <=> LL-2,6-Diaminoheptanedioate. N6-Acetyl-LL-2,6-diaminoheptanedioate + H2O <=> Acetate + LL-2,6-Diaminoheptanedioate (R02733, EC 3.5.1.47). Catalysed by N-acetyldiaminopimelate deacetylase: Lreu_0614.
8. LL-2,6-Diaminoheptanedioate <=> meso-2,6-Diaminoheptanedioate (R02735, EC 5.1.1.7). Catalysed by diaminopimelate epimerase: Lreu_0610.
9. meso-2,6-Diaminoheptanedioate => L-Lysine. meso-2,6-Diaminoheptanedioate <=> L-Lysine + CO2 (R00451, EC 4.1.1.20). Catalysed by diaminopimelate decarboxylase: Lreu_0612.

Lysine biosynthesis, succinyl-DAP pathway, aspartate => lysine (module M00016, partly present):
1. L-Aspartate => 4-Phospho-L-aspartate. Reaction R00480 (Lreu_0611), as in step 1 of module M00525.
2. 4-Phospho-L-aspartate => L-Aspartate 4-semialdehyde. Reaction R02291 (Lreu_0618), as in step 2 of module M00525.
3. L-Aspartate 4-semialdehyde => (2S,4S)-4-Hydroxy-2,3,4,5-tetrahydrodipicolinate. Reaction R10147 (Lreu_0615), as in step 3 of module M00525.
4. (2S,4S)-4-Hydroxy-2,3,4,5-tetrahydrodipicolinate => 2,3,4,5-Tetrahydrodipicolinate. Reaction R04198 (Lreu_0616), as in step 4 of module M00525. Alternatively: Reaction R04199 (Lreu_0616), as in step 4 of module M00525.
5. 2,3,4,5-Tetrahydrodipicolinate => N-Succinyl-2-L-amino-6-oxoheptanedioate. Succinyl-CoA + 2,3,4,5-Tetrahydrodipicolinate + H2O <=> CoA + N-Succinyl-2-L-amino-6-oxoheptanedioate (R04365, EC 2.3.1.117). Catalysed by 2,3,4,5-tetrahydropyridine-2,6-dicarboxylate N-succinyltransferase: Lreu_0613.
6. N-Succinyl-2-L-amino-6-oxoheptanedioate <=> N-Succinyl-LL-2,6-diaminoheptanedioate. Reaction R04475. No gene is listed for this step.
7. N-Succinyl-LL-2,6-diaminoheptanedioate => LL-2,6-Diaminoheptanedioate. N-Succinyl-LL-2,6-diaminoheptanedioate + H2O <=> Succinate + LL-2,6-Diaminoheptanedioate (R02734, EC 3.5.1.18). Catalysed by succinyl-diaminopimelate desuccinylase: Lreu_0190, Lreu_0377, Lreu_1544.
8. LL-2,6-Diaminoheptanedioate <=> meso-2,6-Diaminoheptanedioate. Reaction R02735 (Lreu_0610), as in step 8 of module M00525.
9. meso-2,6-Diaminoheptanedioate => L-Lysine. Reaction R00451 (Lreu_0612), as in step 9 of module M00525.

Further reactions:
- 2-Oxoadipate <=> L-2-Aminoadipate. L-2-Aminoadipate + 2-Oxoglutarate <=> 2-Oxoadipate + L-Glutamate (R01939, EC 2.6.1.39). Catalysed by 2-aminoadipate transaminase: Lreu_0310, Lreu_1902.
- meso-2,6-Diaminoheptanedioate => UDP-N-acetylmuramoyl-L-alanyl-gamma-D-glutamyl-meso-2,6-diaminopimelate. ATP + UDP-N-acetylmuramoyl-L-alanyl-D-glutamate + meso-2,6-Diaminoheptanedioate <=> ADP + Orthophosphate + UDP-N-acetylmuramoyl-L-alanyl-gamma-D-glutamyl-meso-2,6-diaminopimelate (R02788, EC 6.3.2.13). Catalysed by UDP-N-acetylmuramoyl-L-alanyl-D-glutamate--2,6-diaminopimelate ligase: Lreu_1937.
- UDP-N-acetylmuramoyl-L-alanyl-gamma-D-glutamyl-meso-2,6-diaminopimelate => UDP-N-acetylmuramoyl-L-alanyl-D-glutamyl-6-carboxy-L-lysyl-D-alanyl-D-alanine. ATP + UDP-N-acetylmuramoyl-L-alanyl-gamma-D-glutamyl-meso-2,6-diaminopimelate + D-Alanyl-D-alanine <=> ADP + Orthophosphate + UDP-N-acetylmuramoyl-L-alanyl-D-glutamyl-6-carboxy-L-lysyl-D-alanyl-D-alanine (R04617, EC 6.3.2.10). Catalysed by UDP-N-acetylmuramoyl-tripeptide--D-alanyl-D-alanine ligase: Lreu_0243.

Modules complete in this genome:
- Lysine biosynthesis, acetyl-DAP pathway, aspartate => lysine (M00525)
